Lactobacillus sakei strain RI-412 (Tjmoutinho/Lactobacillus): Glutathione metabolism
Organism: Latilactobacillus sakei
4 reactions and 3 genes.
The model file names no subsystems; reactions are grouped by the subsystem or pathway that their identifiers have in BiGG, VMH, KEGG or MetaCyc, so a group may be only a fragment of its pathway.

- H2O + Cys-Gly <-> Glycine + L-Cysteine in the cytosol. L-cysteinylglycine dipeptidase (EC 3.4.11.1, 3.4.11.2, 3.4.11.23), encoded by 1599__SBML_DOT*SBML_DOT__peg_._54.
- ATP + L-Glutamate + L-Cysteine -> ADP + Phosphate + H+ + gamma-Glutamylcysteine in the cytosol. L-Glutamate:L-cysteine gamma-ligase (ADP-forming) (EC 6.3.2.2), encoded by 1599__SBML_DOT*SBML_DOT__peg_._1669.
- L-Glutamate + Cys-Gly -> H2O + GSH in the cytosol. glutathione gamma-glutamylaminopeptidase (EC 2.3.2.2, 3.4.19.13), no gene assigned.
- 2 GSH + H2S2O3 <-> H+ + Sulfite + Oxidized glutathione + H2S in the cytosol. Thiosulfate:thiol sulfurtransferase (EC 2.8.1.3), encoded by 1599__SBML_DOT*SBML_DOT__peg_._1714.